One subsystem of E_rectale_ATCC33656 (cumbof/muODE), a genome-scale metabolic model of an organism or community that the file does not name: 3 reactions and 2 genes.

1. putrescine:2-oxoglutarate aminotransferase, EC 2.6.1.82
   2-Oxoglutarate + Putrescine -> L-Glutamate + 4-Aminobutanal  (cytosol)
   Genes: NC_012781_1_1399 or NC_012781_1_83

2. 5-Aminopentanoate:2-oxoglutarate aminotransferase, EC 2.6.1.48
   2-Oxoglutarate + 5-Aminopentanoate <-> L-Glutamate + 5-Oxopentanoate  (cytosol)
   Genes: NC_012781_1_83

3. rxn05118, EC 2.6.1.82
   4-Aminobutanal <-> H2O + 1-Pyrroline  (cytosol)
   Genes: NC_012781_1_1399 or NC_012781_1_83

Subsystem: L-lysine degradation X